EMBL GEMs Clostridium sporosphaeroides DSM 1294 VPI 4527, a genome-scale metabolic model of Clostridium sporosphaeroides DSM 1294 VPI 4527: subsystems with one or two reactions
The model file names no subsystems; reactions are grouped by the subsystem or pathway that their identifiers have in BiGG, VMH, KEGG or MetaCyc, so a group may be only a fragment of its pathway.

Aromatic Compounds Degradation, B Ketoadipate pathway
- Succinyl-CoA + 3-Oxoadipate => 3-Oxoadipyl-CoA + Succinate in the cytosol. 3-oxoadipate CoA-transferase (EC 2.8.3.6), no gene assigned.

Benzoate degradation
- CoA + 3-Oxoadipyl-CoA => Acetyl-CoA + Succinyl-CoA in the cytosol. 3-oxoadipyl-CoA thiolase (EC 2.3.1.174), encoded by WP_020074521.1 or WP_027103858.1.

Fatty Acid Degradation
- Crotonoyl-CoA + H+ + NADH => Butanoyl-CoA + NAD+ in the cytosol. Acyl-CoA dehydrogenase (butanoyl-CoA) (EC 1.3.99.2), encoded by WP_020072663.1 or WP_020074514.1.
- H+ + Trans-Hex-2-enoyl-CoA + NADH => Hexanoyl-CoA (n-C6:0CoA) + NAD+ in the cytosol. Acyl-CoA dehydrogenase (hexanoyl-CoA) (EC 1.3.1.44), encoded by WP_020072663.1 or WP_020074514.1.

Thiamine metabolism
- 5-amino-1-(5-phospho-D-ribosyl)imidazole + 2 H+ => 4-Amino-5-hydroxymethyl-2-methylpyrimidine + Glycolaldehyde + Phosphate in the cytosol. 4 amino 5 hydroxymethyl 2 methylpyrimidine synthetase, encoded by WP_020072024.1.
- H2O + Thiamin => 4-Amino-5-hydroxymethyl-2-methylpyrimidine + 4-Methyl-5-(2-hydroxyethyl)-thiazole + H+ in the cytosol. Thiaminase (EC 3.5.99.2), no gene assigned.

IMP Biosynthesis
- 5-amino-1-(5-phospho-D-ribosyl)imidazole + CO2 <=> 5-amino-1-(5-phospho-D-ribosyl)imidazole-4-carboxylate + H+ in the cytosol. Phosphoribosylaminoimidazole carboxylase (EC 4.1.1.21), encoded by WP_027103822.1.

Glycerolipid metabolism
- D-Glyceraldehyde + H+ + NADPH => Glycerol + NADP+ in the cytosol. Alcohol dehydrogenase  glycerol  NADP (EC 1.1.1.72), encoded by WP_020072149.1.
- ATP + Dihydroxyacetone => ADP + Dihydroxyacetone phosphate + H+ in the cytosol. Dihydroxyacetone kinase (EC 2.7.1.29), encoded by WP_020074135.1.

1 2 Propanediol Catabolism
- H+ + NADH + Propanal <=> NAD+ + 1-Propanol in the cytosol. Alcohol dehydrogenase Propanal (EC 1.1.1.202), encoded by WP_020073338.1.
- CoA + NAD+ + Propanal <=> H+ + NADH + Propanoyl-CoA in the cytosol. Methylmalonate-semialdehyde dehydrogenase (propanol) (EC 1.2.1.87), encoded by WP_020073337.1 or WP_020073344.1.

Purine metabolism
- Allantoin [extracellular space] + H+ [extracellular space] <=> Allantoin [cytosol] + H+ [cytosol]. Allantoin transport in via proton symport, no gene assigned.

Ubiquinone Biosynthesis
- 2-Demethylmenaquinone 8 + S-Adenosyl-L-methionine + H+ => S-Adenosyl-L-homocysteine + Menaquinol 8 in the cytosol. S-adenosylmethione:2-demthylmenaquinone methyltransferase (menaquinone 8), encoded by WP_020074409.1.

Phenylalanine, tyrosine and tryptophan biosynthesis
- Chorismate + Ammonium => Anthranilate + H+ + H2O + Pyruvate in the cytosol. Anthranilate synthase 2 (EC 4.1.3.27), encoded by WP_020073613.1 and WP_020073614.1.

ATP-driven transport
- ATP [cytosol] + H2O [cytosol] + L-Arginine [extracellular space] => ADP [cytosol] + L-Arginine [cytosol] + H+ [cytosol] + Phosphate [cytosol]. L-arginine transport via ABC system (EC 3.6.3.21), encoded by WP_020071686.1 and WP_020071688.1 and WP_020072103.1.
- ATP [cytosol] + H2O [cytosol] + L-Threonine [extracellular space] => ADP [cytosol] + H+ [cytosol] + Phosphate [cytosol] + L-Threonine [cytosol]. L-threonine transport via ABC system, encoded by WP_009060672.1 and WP_020074150.1 and WP_020074151.1 and WP_020074152.1 and WP_020074153.1.

Glycine, serine and threonine metabolism
- Betaine aldehyde + H2O + NAD+ => Glycine betaine + 2 H+ + NADH in the cytosol. Betaine-aldehyde dehydrogenase (EC 1.2.1.8), encoded by WP_020072657.1.
- L-Serine => H+ + Pyruvate + Ammonia in the cytosol. SER AL (EC 4.3.1.19), encoded by WP_020073868.1.

Alternate Carbon and Nitrogen source, Amines and Polyamines Metabolism
- Betaine aldehyde + H2O + NADP+ => Glycine betaine + 2 H+ + NADPH in the cytosol. Betaine-aldehyde dehydrogenase (EC 1.2.1.8), encoded by WP_020072657.1.

Oxidative Phosphorylation
- ATP [cytosol] + H2O [cytosol] + Calcium [extracellular space] => ADP [cytosol] + Calcium [cytosol] + H+ [cytosol] + Phosphate [cytosol]. Calcium transport via ABC system (EC 3.6.3.8), encoded by WP_020074246.1.
- H+ + NADPH + Oxidized thioredoxin => NADP+ + Reduced thioredoxin in the cytosol. Thioredoxin reductase (NADPH) (EC 1.8.1.9), encoded by WP_020072571.1 or WP_020073373.1.

Cellulose Metabolism
- Phosphate + Cellobiose <=> D-Glucose 1-phosphate + D-Glucose in the cytosol. Cellobiose phosphorylase (EC 2.4.1.20), encoded by WP_020072585.1.

Other Amino Acid Metabolism
- Choline + NAD+ => Betaine aldehyde + H+ + NADH in the cytosol. Choline dehydrogenase (EC 1.1.1.1), encoded by WP_020072741.1.

Other function
- Choline + FAD => Betaine aldehyde + FADH2 in the cytosol. Choline dehydrogenase  FAD dependent (EC 1.1.99.1), encoded by WP_020072011.1.

Folate biosynthesis
- Dihydroneopterin => Glycolaldehyde + 2 Amino 4 hydroxy 6 hydroxymethyl 7 8 dihydropteridine in the cytosol. Dihydroneopterin aldolase, encoded by WP_020073681.1.
- 4-Aminobenzoate + 2 Amino 4 hydroxy 6 hydroxymethyl 7 8 dihydropteridine => Dihydropteroate + H2O in the cytosol. Dihydropteroate synthase, encoded by WP_020073682.1.

Riboflavin metabolism
- GTP + 3 H2O => Formate + 2 H+ + Diphosphate + 2 5 Diamino 6 hydroxy 4 5 phosphoribosylamino pyrimidine in the cytosol. GTP cyclohydrolase II, encoded by WP_020073127.1.
- H+ + H2O + 2 5 Diamino 6 hydroxy 4 5 phosphoribosylamino pyrimidine => 5-Amino-6-(5'-phosphoribosylamino)uracil + Ammonium in the cytosol. Diaminohydroxyphosphoribosylaminopyrimidine deaminase, encoded by WP_020073125.1 or WP_051092144.1.

Polyprenyl Metabolism
- Farnesyl diphosphate + 7 Isopentenyl diphosphate => 7 Diphosphate + All trans Decaprenyl diphosphate in the cytosol. Decaprenyl synthase (EC 2.5.1.91), encoded by WP_020071626.1.
- Isopentenyl diphosphate + All trans Decaprenyl diphosphate => Diphosphate + Undecaprenyl diphosphate in the cytosol. Undecaprenyl-diphosphate synthase, encoded by WP_020071626.1.

Fructose and mannose metabolism
- D-Fructose 1-phosphate <=> Dihydroxyacetone phosphate + D-Glyceraldehyde in the cytosol. D Fructose 1 phosphate D glyceraldehyde 3 phosphate lyase (EC 4.1.2.13), encoded by WP_020074140.1.
- NAD+ + D-Sorbitol => D-Fructose + H+ + NADH in the cytosol. D sorbitol dehydrogenase  D fructose producing (EC 1.1.1.15), encoded by WP_020072435.1 or WP_020073555.1.

Putative Transporters
- 4-Aminobutanoate [cytosol] + L-Glutamate [extracellular space] <=> L-Glutamate [cytosol] + 4-Aminobutanoate [extracellular space]. 4-aminobutyrate/glutamate antiport, no gene assigned.

Glyoxylate Metabolism
- ATP + (R)-Glycerate => 3-Phospho-D-glycerate + ADP + H+ in the cytosol. Glycerate kinase (EC 2.7.1.31), encoded by WP_020072731.1 or WP_027103830.1.

Glyoxylate and dicarboxylate metabolism
- Glycolate + O2 => Glyoxylate + Hydrogen peroxide in the cytosol. Glycolate oxidase (EC 1.1.3.15), encoded by WP_020072197.1.

Glutathione metabolism
- 2 Reduced glutathione + Hydrogen peroxide => Oxidized glutathione + 2 H2O in the cytosol. Glutathione peridoxase (EC 1.11.1.9), encoded by WP_020071971.1.

Nitrite metabolism
- 2 H+ + NADH + Hydroxylamine => H2O + NAD+ + Ammonium in the cytosol. Hydroxylamine reductase (EC 1.7.99.1), encoded by WP_020071948.1.

Tyrosine metabolism
- 2-Hydroxyhepta-2-4-dienedioate <=> 2-Oxohept-3-ene-1,7-dioate in the cytosol. 2-hydroxyhepta-2,4-diene-1,7-dioate isomerase, encoded by WP_020071915.1.

ICIT transport
- H+ [extracellular space] + Isocitrate [extracellular space] <=> H+ [cytosol] + Isocitrate [cytosol]. Isocitrate transport inout via proton symport, encoded by WP_020072431.1.

Starch and sucrose metabolism
- H2O + Maltose => 2 D-Glucose in the cytosol. Alpha glucosidase (EC 3.2.1.20), encoded by WP_020071833.1.

Photosynthesis
- H+ + NADPH + 0.5 O2 => H2O + NADP+ in the cytosol. Mehler reaction (EC 1.6.3.2), encoded by WP_020072807.1.

Wood Ljungadhl Pathway
- H+ + 5,10-Methylenetetrahydrofolate + 2 NADH + Ferredoxin (oxidized form 4:2) <=> 5-Methyltetrahydrofolate + 2 NAD+ + Ferredoxin (reduced form 4:2) in the cytosol. 5,10-methylenetetrahydrofolate reductase (Ferredoxin) Electron bifurcating, no gene assigned.

NAD Metabolism
- ATP + Deamino-NAD+ + L-Glutamine + H2O => AMP + L-Glutamate + H+ + NAD+ + Diphosphate in the cytosol. Nicotinate-mononucleotide adenylyltransferase (EC 6.3.5.1), encoded by WP_020072244.1.
- H2O + NMN => Phosphate + N Ribosylnicotinamide C11H15N2O5 in the cytosol. Nicotinamide ribonucleotide phosphohydrolase (EC 3.1.3.5), no gene assigned.

Nicotinate and nicotinamide metabolism
- H+ + Nicotinate + 5-Phospho-alpha-D-ribose 1-diphosphate => Nicotinate D-ribonucleotide + Diphosphate in the cytosol. NAPRTase (EC 2.4.2.11), encoded by WP_051092149.1.

Other
- H+ + Ammonia <=> Ammonium in the cytosol. Ammomnium proton dissociation, spontaneous (no gene).

Biomass and maintenance functions
- ATP + H2O => ADP + H+ + Phosphate in the cytosol. Nucleoside-triphosphatase (ATP) (EC 3.6.4.9), encoded by WP_020073820.1 or WP_020074504.1 or WP_027103802.1.
- ATP + H2O => ADP + H+ + Phosphate in the cytosol. ATP maintenance requirement (EC 3.6.1.15, 3.6.1.3, 3.6.1.5), spontaneous (no gene).

Nitrate Reduction Pathway
- 5 H+ + Nitrite + 2 Ferredoxin (reduced form 4:2) => H2O + 2 Ferredoxin (oxidized form 4:2) + Hydroxylamine in the cytosol. Nitrite Reductase (hydroxylamine forming), no gene assigned.

Propanoate metabolism
- ATP + Bicarbonate + Propanoyl-CoA => ADP + H+ + (S)-Methylmalonyl-CoA + Phosphate in the cytosol. Propionyl-CoA carboxylase (EC 6.4.1.3), encoded by WP_020071778.1 or WP_020074518.1 or (WP_020072349.1 and WP_020074518.1).

Respiration
- ATP + Diphosphate => ADP + Inorganic triphosphate in the cytosol. Polyphosphate kinase, encoded by WP_020072072.1 or WP_020074389.1.
- ATP + Phosphate => ADP + Diphosphate in the cytosol. Polyphosphate kinase, encoded by WP_020072072.1.

CoA Biosynthesis
- D-4'-Phosphopantothenate + ATP + L-Cysteine => N-((R)-4-Phosphopantothenoyl)-L-cysteine + AMP + H+ + Diphosphate in the cytosol. 4'-Phosphopantothenate:L-cysteine ligase (EC 6.3.2.5), encoded by WP_020074471.1.

Nucleotides and nucleic acids
- ATP + 2-(Formamido)-N1-(5-phospho-D-ribosyl)acetamidine => ADP + 5-amino-1-(5-phospho-D-ribosyl)imidazole + H+ + Phosphate in the cytosol. Phosphoribosylaminoimidazole synthetase (EC 6.3.3.1), encoded by WP_020072042.1.

Secondary transporters
- H+ [extracellular space] + D-Sorbitol [extracellular space] => H+ [cytosol] + D-Sorbitol [cytosol]. D sorbitol transport in via proton symport, no gene assigned.

Alanine, aspartate and glutamate metabolism
- Pyruvate + L-Serine <=> L-Alanine + Hydroxypyruvate in the cytosol. Serine-pyruvate aminotransferase (EC 2.6.1.51), encoded by WP_020073487.1.

Oxidoreduction of electron transfer metabolites
- H+ + NADPH + Succinyl-CoA <=> CoA + NADP+ + Succinic semialdehyde in the cytosol. Succinyl-coA reductase (NADPH) (EC 1.2.1.76), encoded by WP_020072657.1.

Glycine, serine, alanine, and threonine metabolism
- L-Allo-threonine => Acetaldehyde + Glycine in the cytosol. L-allo-Threonine Aldolase (EC 4.1.2.5), encoded by WP_027103920.1.
- L-Threonine => Acetaldehyde + Glycine in the cytosol. Threonine aldolase (EC 4.1.2.5), encoded by WP_027103920.1.

Tryptophan metabolism
- 2-Oxoglutarate + L-Tryptophan <=> L-Glutamate + Indolepyruvate in the cytosol. Tryptophan transaminase (EC 2.6.1.27), encoded by WP_020071914.1 or WP_020073177.1 or WP_020073451.1 or WP_027103967.1.

Aminosugar metabolism
- H2O + UDP-N-acetyl-D-glucosamine => N-Acetyl-D-mannosamine + H+ + UDP in the cytosol. UDP-N-acetyl-D-glucosamine 2-epimerase (Hydrolysis) (EC 5.1.3.7), encoded by WP_020074039.1.